239935.0 (lanl/friendlyNets): Phenylalanine, tyrosine and tryptophan biosynthesis
Organism: Akkermansia muciniphila
18 reactions and 17 genes.
The model file names no subsystems; reactions are grouped by the subsystem or pathway that their identifiers have in BiGG, VMH, KEGG or MetaCyc, so a group may be only a fragment of its pathway.

1. ATP:shikimate 3-phosphotransferase (rxn01739_c0), EC 2.7.1.71
   Shikimate + ATP -> 3-phosphoshikimate + ADP + H+  (cytosol)
   Genes: WP_268751241.1

2. Phosphoenolpyruvate:3-phosphoshikimate 5-O-(1-carboxyvinyl)-transferase (rxn02476_c0), EC 2.5.1.19
   Phosphoenolpyruvate + 3-phosphoshikimate <-> Phosphate + 5-O--1-Carboxyvinyl-3-phosphoshikimate  (cytosol)
   Genes: WP_215840915.1

3. 5-O-(1-Carboxyvinyl)-3-phosphoshikimate phosphate-lyase (chorismate-forming) (rxn01255_c0), EC 4.2.3.5
   5-O--1-Carboxyvinyl-3-phosphoshikimate -> Phosphate + Chorismate  (cytosol)
   Genes: WP_102743886.1

4. Chorismate pyruvate-lyase (amino-accepting) (rxn00727_c0), EC 4.1.3.27
   L-Glutamine + Chorismate -> Anthranilate + Pyruvate + L-Glutamate + H+  (cytosol)
   Genes: WP_249851372.1 and trpD [WP_102746684.1]

5. N-(5-Phospho-D-ribosyl)anthranilate:pyrophosphate phosphoribosyl-transferase (rxn00791_c0), EC 2.4.2.18
   Anthranilate + PRPP -> PPi + H+ + N-5-phosphoribosyl-anthranilate  (cytosol)
   Genes: trpD [WP_102746684.1]

6. N-(5-Phospho-beta-D-ribosyl)anthranilate ketol-isomerase (rxn02508_c0), EC 5.3.1.24
   N-5-phosphoribosyl-anthranilate <-> 1-(2-carboxyphenylamino)-1-deoxyribulose 5-phosphate  (cytosol)
   Genes: WP_215840816.1

7. 1-(2-Carboxyphenylamino)-1-deoxy-D-ribulose-5-phosphate carboxy-lyase(cyclizing) (rxn02507_c0), EC 4.1.1.48
   H+ + 1-(2-carboxyphenylamino)-1-deoxyribulose 5-phosphate -> H2O + CO2 + Indoleglycerol phosphate  (cytosol)
   Genes: WP_215840815.1 or WP_102741153.1

8. (1S,2R)-1-C-(indol-3-yl)glycerol 3-phosphate D-glyceraldehyde-3-phosphate-lyase (rxn01682_c0), EC 4.1.2.8, 4.2.1.20
   Indoleglycerol phosphate <-> Glyceraldehyde3-phosphate + indol  (cytosol)
   Genes: WP_215840817.1 and WP_215840818.1

9. L-serine hydro-lyase (adding indole; L-tryptophan-forming) (rxn00474_c0), EC 4.2.1.122, 4.2.1.20
   L-Serine + indol -> L-Tryptophan + H2O  (cytosol)
   Genes: WP_215840817.1 and WP_215840818.1

10. Chorismate pyruvatemutase (rxn01256_c0), EC 5.4.99.5
   Chorismate -> Prephenate  (cytosol)
   Genes: pheA [WP_087393356.1] or pheA [WP_087393356.1]

11. Prephenate:NAD+ oxidoreductase(decarboxylating) (rxn01268_c0), EC 1.3.1.12
   Prephenate + NAD -> p-hydroxyphenylpyruvate + NADH + CO2  (cytosol)
   Genes: WP_205572426.1 or WP_215840915.1

12. Prephenate:NADP+ oxidoreductase(decarboxylating) (rxn01269_c0), EC 1.3.1.13
   NADP + Prephenate -> NADPH + CO2 + p-hydroxyphenylpyruvate  (cytosol)
   Genes: WP_205572426.1

13. prephenate hydro-lyase (decarboxylating; phenylpyruvate-forming) (rxn01000_c0), EC 4.2.1.51, 4.2.1.91
   H+ + Prephenate -> Phenylpyruvate + H2O + CO2  (cytosol)
   Genes: pheA [WP_087393356.1] or pheA [WP_087393356.1]

14. chorismate pyruvate-lyase (amino-accepting; anthranilate-forming) (rxn00726_c0), EC 4.1.3.27
   NH3 + Chorismate -> H2O + Pyruvate + H+ + Anthranilate  (cytosol)
   Genes: WP_249851372.1 and trpD [WP_102746684.1]

15. Shikimate:NADP+ 3-oxidoreductase (rxn01740_c0), EC 1.1.1.25, 1.1.1.282
   NADP + Shikimate <-> 3-Dehydroshikimate + NADPH + H+  (cytosol)
   Genes: WP_215840942.1

16. Phosphoenolpyruvate:D-erythrose-4-phosphate C-(1-carboxyvinyl)transferase (phosphate hydrolysing, 2-carboxy-2-oxoethyl-forming) (rxn01332_c0), EC 2.5.1.54, 4.1.2.15
   H2O + Phosphoenolpyruvate + D-Erythrose4-phosphate -> Phosphate + DAHP  (cytosol)
   Genes: GOZ73_RS04820 [WP_012419795.1]

17. 2-Dehydro-3-deoxy-D-arabino-heptonate 7-phosphate phosphate-lyase (cyclyzing) (rxn02212_c0), EC 4.2.3.4
   DAHP -> 5-Dehydroquinate + Phosphate  (cytosol)
   Genes: WP_215840733.1 or WP_153951098.1

18. 3-Dehydroquinate hydro-lyase (rxn02213_c0), EC 4.2.1.10
   5-Dehydroquinate -> H2O + 3-Dehydroshikimate  (cytosol)
   Genes: WP_012420532.1

Genes: WP_215840817.1, WP_215840818.1, WP_268751241.1, WP_205572426.1, WP_215840915.1, WP_215840733.1, WP_153951098.1, WP_249851372.1, trpD, pheA, WP_215840942.1, WP_102743886.1, WP_215840816.1, WP_012420532.1, GOZ73_RS04820, WP_215840815.1, WP_102741153.1